MAGs_co_9042 (ParkinsonLab/ChickenGIT_modeling): peptidoglycan maturation (meso-diaminopimelate containing)
Organism: an organism or community that the file does not name
5 reactions and 2 genes.

- H2O + two linked disacharide pentapeptide murein units (uncrosslinked, middle of chain) <-> D-Alanine + two linked disacharide pentapeptide and tetrapeptide murein units (uncrosslinked, middle of chain) in the cytosol. murein D,D-carboxypeptidase (murein5p5p) (periplasm) (EC 3.4.16.4), encoded by MAGs_co_9042_fna1_127326_125668 or MAGs_co_9042_fna3_45967_44114.
- D-Alanine + two disacharide linked murein units, tetrapeptide corsslinked tetrapeptide (A2pm->D-ala) (middle of chain) -> H2O + two disacharide linked murein units, pentapeptide crosslinked tetrapeptide (A2pm->D-ala) (middle of chain) in the cytosol. murein D,D-carboxypeptidase (murein5px4p) (periplasm) (EC 3.4.16.4), encoded by MAGs_co_9042_fna1_127326_125668 or MAGs_co_9042_fna3_45967_44114.
- D-Alanine + three disacharide linked murein units (tetrapeptide crosslinked tetrapeptide (A2pm->D-ala) & tetrapeptide corsslinked tetrapeptide (A2pm->D-ala)) (middle of chain) -> H2O + three disacharide linked murein units (pentapeptide crosslinked tetrapeptide (A2pm->D-ala) tetrapeptide corsslinked tetrapeptide (A2pm->D-ala)) (middle of chain) in the cytosol. murein D,D-carboxypeptidase (murein5px4px4p) (periplasm) (EC 3.4.16.4), encoded by MAGs_co_9042_fna1_127326_125668 or MAGs_co_9042_fna3_45967_44114.
- H2O + two linked disacharide pentapeptide and tetrapeptide murein units (uncrosslinked, middle of chain) <-> D-Alanine + two linked disacharide tetrapeptide murein units (uncrosslinked, middle of chain) in the cytosol. murein D,D-carboxypeptidase (murein5p4p) (periplasm) (EC 3.4.16.4), encoded by MAGs_co_9042_fna1_127326_125668 or MAGs_co_9042_fna3_45967_44114.
- H2O + two linked disacharide pentapeptide and tripeptide murein units (uncrosslinked, middle of chain) <-> D-Alanine + two linked disacharide tetrapeptide and tripeptide murein units (uncrosslinked, middle of chain) in the cytosol. murein D,D-carboxypeptidase (murein5p3p) (periplasm) (EC 3.4.16.4), encoded by MAGs_co_9042_fna1_127326_125668 or MAGs_co_9042_fna3_45967_44114.

Genes: MAGs_co_9042_fna1_127326_125668, MAGs_co_9042_fna3_45967_44114